Cardiolipin Biosynthesis CL(22:6(4Z,7Z,10Z,13Z,16Z,19Z)/18:2(9Z,12Z)/22:6(4Z,7Z,10Z,13Z,16Z,19Z)/22:5(4Z,7Z,10Z,13Z,16Z)) (SMP0072627, PW073643)

Organism: Mus musculus
Category: Metabolite Pathway / Metabolic
Propagated by homology from SMP0030209

Summary
Cardiolipin (CL) is an important component of the inner mitochondrial membrane where it constitutes about 20% of the total lipid composition. It is essential for the optimal function of numerous enzymes that are involved in mitochondrial energy metabolism (Wikipedia). Cardiolipin biosynthesis occurs mainly in the mitochondria, but there also exists an alternative synthesis route for CDP-diacylglycerol that takes place in the endoplasmic reticulum. This second route may supplement this pathway. All membrane-localized enzymes are coloured dark green in the image. First, dihydroxyacetone phosphate (or glycerone phosphate) from glycolysis is used by the cytosolic enzyme glycerol-3-phosphate dehydrogenase [NAD(+)] to synthesize sn-glycerol 3-phosphate. Second, the mitochondrial outer membrane enzyme glycerol-3-phosphate acyltransferase esterifies an acyl-group to the sn-1 position of sn-glycerol 3-phosphate to form 1-acyl-sn-glycerol 3-phosphate (lysophosphatidic acid or LPA). Third, the enzyme 1-acyl-sn-glycerol-3-phosphate acyltransferase converts LPA into phosphatidic acid (PA or 1,2-diacyl-sn-glycerol 3-phosphate) by esterifying an acyl-group to the sn-2 position of the glycerol backbone. PA is then transferred to the inner mitochondrial membrane to continue cardiolipin synthesis. Fourth, magnesium-dependent phosphatidate cytidylyltransferase catalyzes the conversion of PA into CDP-diacylglycerol. Fifth, CDP-diacylglycerol--glycerol-3-phosphate 3-phosphatidyltransferase synthesizes phosphatidylglycerophosphate (PGP). Sixth, phosphatidylglycerophosphatase and protein-tyrosine phosphatase dephosphorylates PGP to form phosphatidylglycerol (PG). Last, cardiolipin synthase catalyzes the synthesis of cardiolipin by transferring a phosphatidyl group from a second CDP-diacylglycerol to PG. It requires a divalent metal cation cofactor.

Reactions and transport
1. NADH + Dihydroxyacetone phosphate + Hydrogen Ion => NAD + Glycerol 3-phosphate; enzyme: Glycerol-3-phosphate dehydrogenase [NAD(+)], cytoplasmic (Gpd1)
2. Docosahexaenoyl-CoA + Glycerol 3-phosphate => Coenzyme A + LPA(22:6(4Z,7Z,10Z,13Z,16Z,19Z)/0:0); enzyme: Glycerol-3-phosphate acyltransferase 1, mitochondrial (Gpam)
3. Linoleoyl-CoA + LPA(22:6(4Z,7Z,10Z,13Z,16Z,19Z)/0:0) => Coenzyme A + PA(22:6(4Z,7Z,10Z,13Z,16Z,19Z)/18:2(9Z,12Z)); enzyme: 1-acyl-sn-glycerol-3-phosphate acyltransferase epsilon (Agpat5)
4. Transport: PA(22:6(4Z,7Z,10Z,13Z,16Z,19Z)/18:2(9Z,12Z)) [Mitochondrial Outer Membrane] => PA(22:6(4Z,7Z,10Z,13Z,16Z,19Z)/18:2(9Z,12Z)) [Mitochondrial Inner Membrane]
5. Cytidine triphosphate + PA(22:6(4Z,7Z,10Z,13Z,16Z,19Z)/18:2(9Z,12Z)) => CDP-DG(22:6(4Z,7Z,10Z,13Z,16Z,19Z)/18:2(9Z,12Z)) + Pyrophosphate; enzyme: Phosphatidate cytidylyltransferase 2 (Cds2); EC 2.7.7.41
6. CDP-DG(22:6(4Z,7Z,10Z,13Z,16Z,19Z)/18:2(9Z,12Z)) + Glycerol 3-phosphate => Cytidine monophosphate + PGP(22:6(4Z,7Z,10Z,13Z,16Z,19Z)/18:2(9Z,12Z)); enzyme: CDP-diacylglycerol--glycerol-3-phosphate 3-phosphatidyltransferase, mitochondrial (Pgs1); EC 2.7.8.5
7. Water + PGP(22:6(4Z,7Z,10Z,13Z,16Z,19Z)/18:2(9Z,12Z)) => Phosphate + PG(22:6(4Z,7Z,10Z,13Z,16Z,19Z)/18:2(9Z,12Z)); enzyme: Phosphatidylglycerophosphatase and protein-tyrosine phosphatase 1 (Ptpmt1)
8. CDP-DG(22:6(4Z,7Z,10Z,13Z,16Z,19Z)/22:5(4Z,7Z,10Z,13Z,16Z)) + PG(22:6(4Z,7Z,10Z,13Z,16Z,19Z)/18:2(9Z,12Z)) => Cytidine monophosphate + CL(22:6(4Z,7Z,10Z,13Z,16Z,19Z)/18:2(9Z,12Z)/22:6(4Z,7Z,10Z,13Z,16Z,19Z)/22:5(4Z,7Z,10Z,13Z,16Z)); enzyme: Cardiolipin synthase (CMP-forming) (Crls1)

Linked pathways
Glycolysis via Dihydroxyacetone phosphate

Proteins
Glycerol-3-phosphate acyltransferase 1, mitochondrial (Gpam, Q61586); Phosphatidylglycerophosphatase and protein-tyrosine phosphatase 1 (Ptpmt1, Q66GT5); CDP-diacylglycerol--glycerol-3-phosphate 3-phosphatidyltransferase, mitochondrial (Pgs1, Q8BHF7); Phosphatidate cytidylyltransferase 2 (Cds2, Q99L43); 1-acyl-sn-glycerol-3-phosphate acyltransferase epsilon (Agpat5, Q9D1E8); Cardiolipin synthase (CMP-forming) (Crls1, Q80ZM8); Glycerol-3-phosphate dehydrogenase [NAD(+)], cytoplasmic (Gpd1, P13707)

Metabolites
CDP-DG(22:6(4Z,7Z,10Z,13Z,16Z,19Z)/18:2(9Z,12Z)); CDP-DG(22:6(4Z,7Z,10Z,13Z,16Z,19Z)/22:5(4Z,7Z,10Z,13Z,16Z)); CL(22:6(4Z,7Z,10Z,13Z,16Z,19Z)/18:2(9Z,12Z)/22:6(4Z,7Z,10Z,13Z,16Z,19Z)/22:5(4Z,7Z,10Z,13Z,16Z)); Coenzyme A; Cytidine monophosphate; Cytidine triphosphate; Dihydroxyacetone phosphate; Docosahexaenoyl-CoA; Glycerol 3-phosphate; Hydrogen Ion; LPA(22:6(4Z,7Z,10Z,13Z,16Z,19Z)/0:0); Linoleoyl-CoA; NAD; NADH; PA(22:6(4Z,7Z,10Z,13Z,16Z,19Z)/18:2(9Z,12Z)); PG(22:6(4Z,7Z,10Z,13Z,16Z,19Z)/18:2(9Z,12Z)); PGP(22:6(4Z,7Z,10Z,13Z,16Z,19Z)/18:2(9Z,12Z)); Phosphate; Pyrophosphate; Water

References
PMID 22409430